KBase model GCF_001514435.1: Glycine, serine and threonine metabolism
Organism: Streptococcus thermophilus
16 reactions and 16 genes.
The model file names no subsystems; reactions are grouped by the subsystem or pathway that their identifiers have in BiGG, VMH, KEGG or MetaCyc, so a group may be only a fragment of its pathway.

- ATP + L-Aspartate <-> ADP + 4-Phospho-L-aspartate in the cytosol. ATP:L-aspartate 4-phosphotransferase (EC 2.7.2.4), encoded by AVT04_RS02955. KEGG R00480.
- NADPH + H+ + 4-Phospho-L-aspartate -> NADP + Phosphate + L-Aspartate4-semialdehyde in the cytosol. L-Aspartate-4-semialdehyde:NADP+ oxidoreductase (phosphorylating) (EC 1.2.1.11), encoded by AVT04_RS08380. KEGG R02291.
- NAD + L-Homoserine <-> NADH + H+ + L-Aspartate4-semialdehyde in the cytosol. L-Homoserine:NAD+ oxidoreductase (EC 1.1.1.3), encoded by AVT04_RS02550. KEGG R01773.
- NADP + L-Homoserine <-> NADPH + H+ + L-Aspartate4-semialdehyde in the cytosol. L-Homoserine:NADP+ oxidoreductase (EC 1.1.1.3), encoded by AVT04_RS02550. KEGG R01775.
- ATP + Glycerate <-> ADP + H+ + 3-Phosphoglycerate in the cytosol. ATP:(R)-glycerate 3-phosphotransferase (EC 2.7.1.31), encoded by AVT04_RS01755. KEGG R01514.
- NAD + 3-Phosphoglycerate <-> NADH + H+ + 3-Phosphonooxypyruvate in the cytosol. 3-Phospho-D-glycerate:NAD+ 2-oxidoreductase (EC 1.1.1.95), encoded by AVT04_RS07370. KEGG R01513.
- 2-Oxoglutarate + phosphoserine <-> L-Glutamate + 3-Phosphonooxypyruvate in the cytosol. 3-Phosphoserine:2-oxoglutarate aminotransferase (EC 2.6.1.52), encoded by AVT04_RS07360. KEGG R04173.
- H2O + Glycine + 5-10-Methylenetetrahydrofolate <-> L-Serine + Tetrahydrofolate in the cytosol. 5,10-Methylenetetrahydrofolate:glycine hydroxymethyltransferase (EC 2.1.2.1), encoded by AVT04_RS01170. KEGG R00945.
- L-Serine -> NH3 + Pyruvate in the cytosol. L-serine ammonia-lyase (EC 4.2.1.13, 4.3.1.17, 4.3.1.19), encoded by AVT04_RS08300 and AVT04_RS08295. KEGG R00220.
- L-Serine + Indoleglycerol phosphate -> H2O + L-Tryptophan + Glyceraldehyde3-phosphate in the cytosol. L-serine hydro-lyase [adding 1-C-(indol-3-yl)glycerol 3-phosphate; L-tryptophan and glyceraldehyde-3-phosphate-forming] (EC 4.2.1.20), encoded by AVT04_RS07080 and AVT04_RS07075. KEGG R02722.
- ATP + L-Homoserine <-> ADP + H+ + O-Phospho-L-homoserine in the cytosol. ATP:L-homoserine O-phosphotransferase (EC 2.7.1.39), encoded by AVT04_RS02545. KEGG R01771.
- H2O + O-Phospho-L-homoserine -> Phosphate + L-Threonine in the cytosol. O-phospho-L-homoserine phosphate-lyase (adding water;L-threonine-forming) (EC 4.2.3.1, 4.2.99.2), encoded by AVT04_RS05690. KEGG R01466.
- L-Threonine -> NH3 + 2-Oxobutyrate in the cytosol. L-threonine ammonia-lyase (2-oxobutanoate-forming) (EC 4.3.1.19), encoded by AVT04_RS04025. KEGG R00996.
- H2O + phosphoserine -> Phosphate + L-Serine in the cytosol. O-phospho-L-serine phosphohydrolase (EC 3.1.3.3), encoded by AVT04_RS07415. KEGG R00582.
- H2O + Cystathionine -> NH3 + L-Cysteine + 2-Oxobutyrate in the cytosol. L-cystathionine cysteine-lyase (deaminating; 2-oxobutanoate-forming) (EC 4.4.1.1), encoded by AVT04_RS00820. KEGG R01001.
- Glycine + H+ + Succinyl-CoA -> CoA + CO2 + 5-Aminolevulinate in the cytosol. Succinyl-CoA:glycine C-succinyl-transferase(decarboxylating) (EC 2.3.1.37), no gene assigned. KEGG R00830.

Genes: AVT04_RS08300, AVT04_RS08295, AVT04_RS02955, AVT04_RS01755, AVT04_RS01170, AVT04_RS02550, AVT04_RS08380, AVT04_RS04025, AVT04_RS02545, AVT04_RS07415, AVT04_RS05690, AVT04_RS07370, AVT04_RS00820, AVT04_RS07080, AVT04_RS07075, AVT04_RS07360